Cardiolipin Biosynthesis CL(16:0/18:2(9Z,12Z)/18:1(9Z)/20:5(5Z,8Z,11Z,14Z,17Z)) (SMP0206554)

Organism: Homo sapiens
Category: Metabolite Pathway / Metabolic

Summary:
Cardiolipin (CL) is an important component of the inner mitochondrial membrane where it constitutes about 20% of the total lipid composition. It is essential for the optimal function of numerous enzymes that are involved in mitochondrial energy metabolism (Wikipedia). Cardiolipin biosynthesis occurs mainly in the mitochondria, but there also exists an alternative synthesis route for CDP-diacylglycerol that takes place in the endoplasmic reticulum. This second route may supplement this pathway. All membrane-localized enzymes are coloured dark green in the image. First, dihydroxyacetone phosphate (or glycerone phosphate) from glycolysis is used by the cytosolic enzyme glycerol-3-phosphate dehydrogenase [NAD(+)] to synthesize sn-glycerol 3-phosphate. Second, the mitochondrial outer membrane enzyme glycerol-3-phosphate acyltransferase esterifies an acyl-group to the sn-1 position of sn-glycerol 3-phosphate to form 1-acyl-sn-glycerol 3-phosphate (lysophosphatidic acid or LPA). Third, the enzyme 1-acyl-sn-glycerol-3-phosphate acyltransferase converts LPA into phosphatidic acid (PA or 1,2-diacyl-sn-glycerol 3-phosphate) by esterifying an acyl-group to the sn-2 position of the glycerol backbone. PA is then transferred to the inner mitochondrial membrane to continue cardiolipin synthesis. Fourth, magnesium-dependent phosphatidate cytidylyltransferase catalyzes the conversion of PA into CDP-diacylglycerol. Fifth, CDP-diacylglycerol--glycerol-3-phosphate 3-phosphatidyltransferase synthesizes phosphatidylglycerophosphate (PGP). Sixth, phosphatidylglycerophosphatase and protein-tyrosine phosphatase dephosphorylates PGP to form phosphatidylglycerol (PG). Last, cardiolipin synthase catalyzes the synthesis of cardiolipin by transferring a phosphatidyl group from a second CDP-diacylglycerol to PG. It requires a divalent metal cation cofactor.

Proteins:
Glycerol-3-phosphate dehydrogenase [NAD(+)], cytoplasmic (GPD1, P21695); 1-Acyl-sn-glycerol-3-phosphate acyltransferase epsilon (AGPAT5, Q9NUQ2); Phosphatidate cytidylyltransferase 2 (CDS2, O95674); CDP-diacylglycerol--glycerol-3-phosphate 3-phosphatidyltransferase, mitochondrial (PGS1, Q32NB8); Phosphatidylglycerophosphatase and protein-tyrosine phosphatase 1 (PTPMT1, Q8WUK0); Cardiolipin synthase (CRLS1, Q9UJA2); Glycerol-3-phosphate acyltransferase

Genes in the diagram:
GPAM

Metabolites:
CDP-DG(16:0/18:2(9Z,12Z)); CDP-DG(18:1(9Z)/20:5(5Z,8Z,11Z,14Z,17Z)); Coenzyme A; Cytidine monophosphate; Cytidine triphosphate; Dihydroxyacetone phosphate; Glycerol 3-phosphate; Hydrogen Ion; Linoleoyl-CoA; LysoPA(16:0/0:0); NAD; NADH; PA(16:0/18:2(9Z,12Z)); PG(16:0/16:0); PGP(16:0/18:2(9Z,12Z)); Phosphate; Pyrophosphate; Water

Reactions among these elements:
1. Dihydroxyacetone phosphate + NADH => Glycerol 3-phosphate + NAD; enzyme: Glycerol-3-phosphate dehydrogenase [NAD(+)], cytoplasmic (GPD1)
2. LysoPA(16:0/0:0) + Linoleoyl-CoA => PA(16:0/18:2(9Z,12Z)) + Coenzyme A; enzyme: 1-Acyl-sn-glycerol-3-phosphate acyltransferase epsilon (AGPAT5)
3. Cytidine triphosphate + PA(16:0/18:2(9Z,12Z)) => Pyrophosphate + CDP-DG(16:0/18:2(9Z,12Z)); enzyme: Phosphatidate cytidylyltransferase 2 (CDS2)
4. CDP-DG(16:0/18:2(9Z,12Z)) + Glycerol 3-phosphate => PGP(16:0/18:2(9Z,12Z)) + Cytidine monophosphate; enzyme: CDP-diacylglycerol--glycerol-3-phosphate 3-phosphatidyltransferase, mitochondrial (PGS1)

References:
PMID 16678169, PMID 21173190, PMID 22409430, PMID 16460752, PMID 24549054, PMID 7772607, PMID 14702039, PMID 17974005